Cardiolipin Biosynthesis CL(15:0/a-15:0/18:2(9Z,11Z)/i-21:0) (PW224082)

Organism: Homo sapiens
Category: Metabolic

Description
Cardiolipin (CL) is an important component of the inner mitochondrial membrane where it constitutes about 20% of the total lipid composition. It is essential for the optimal function of numerous enzymes that are involved in mitochondrial energy metabolism (Wikipedia). Cardiolipin biosynthesis occurs mainly in the mitochondria, but there also exists an alternative synthesis route for CDP-diacylglycerol that takes place in the endoplasmic reticulum. This second route may supplement this pathway. All membrane-localized enzymes are coloured dark green in the image. First, dihydroxyacetone phosphate (or glycerone phosphate) from glycolysis is used by the cytosolic enzyme glycerol-3-phosphate dehydrogenase [NAD(+)] to synthesize sn-glycerol 3-phosphate. Second, the mitochondrial outer membrane enzyme glycerol-3-phosphate acyltransferase esterifies an acyl-group to the sn-1 position of sn-glycerol 3-phosphate to form 1-acyl-sn-glycerol 3-phosphate (lysophosphatidic acid or LPA). Third, the enzyme 1-acyl-sn-glycerol-3-phosphate acyltransferase converts LPA into phosphatidic acid (PA or 1,2-diacyl-sn-glycerol 3-phosphate) by esterifying an acyl-group to the sn-2 position of the glycerol backbone. PA is then transferred to the inner mitochondrial membrane to continue cardiolipin synthesis. Fourth, magnesium-dependent phosphatidate cytidylyltransferase catalyzes the conversion of PA into CDP-diacylglycerol. Fifth, CDP-diacylglycerol--glycerol-3-phosphate 3-phosphatidyltransferase synthesizes phosphatidylglycerophosphate (PGP). Sixth, phosphatidylglycerophosphatase and protein-tyrosine phosphatase dephosphorylates PGP to form phosphatidylglycerol (PG). Last, cardiolipin synthase catalyzes the synthesis of cardiolipin by transferring a phosphatidyl group from a second CDP-diacylglycerol to PG. It requires a divalent metal cation cofactor.

Reactions among these elements
1. Dihydroxyacetone phosphate + NADH => Glycerol 3-phosphate + NAD; enzyme: Glycerol-3-phosphate dehydrogenase [NAD(+)], cytoplasmic (GPD1)
2. CDP-DG(15:0/15:0) + Glycerol 3-phosphate => PGP(15:0/15:0) + Cytidine monophosphate; enzyme: CDP-diacylglycerol--glycerol-3-phosphate 3-phosphatidyltransferase, mitochondrial

Proteins
Glycerol-3-phosphate dehydrogenase [NAD(+)], cytoplasmic (GPD1, P21695); 1-Acyl-sn-glycerol-3-phosphate acyltransferase epsilon (AGPAT5, Q9NUQ2); Phosphatidate cytidylyltransferase 2 (CDS2, O95674); CDP-diacylglycerol--glycerol-3-phosphate 3-phosphatidyltransferase, mitochondrial (PGS1, Q32NB8); Phosphatidylglycerophosphatase and protein-tyrosine phosphatase 1 (PTPMT1, Q8WUK0); Cardiolipin synthase (CRLS1, Q9UJA2); Glycerol-3-phosphate acyltransferase

Genes in the diagram
GPAM

Metabolites
CDP-DG(15:0/15:0); Coenzyme A; Cytidine monophosphate; Cytidine triphosphate; Dihydroxyacetone phosphate; Glycerol 3-phosphate; Hydrogen Ion; LysoPA(15:0/0:0); NAD; NADH; Oleoyl-CoA; PA(15:0/15:0); PG(16:0/16:0); PGP(15:0/15:0); Phosphate; Pyrophosphate; Tetradecanoyl-CoA ; Water

References
PMID 16678169, PMID 21173190, PMID 22409430, PMID 18238778, PMID 16460752